Reactions with no subsystem in Lactobacillus delbrueckii subsp. bulgaricus (strain ATCC BAA-365)
Subsystem of Path2Models BMID000000141606, a genome-scale metabolic model of Lactobacillus delbrueckii subsp. bulgaricus (strain ATCC BAA-365). It holds 6 reactions and 8 genes.

reaction | equation | compartment | EC | gene rule | PMID
MNXR56677_i: succinate:acceptor oxidoreductase | AH2 + fumarate(2-) <=> succinate(2-) + an oxidized electron acceptor | intracellular | 1.3.99.1 | LBUL_0726 | -
MNXR15807_i: O3-acetyl-L-serine:thiosulfate 2-amino-2-carboxyethyltransferase (reducing, L-cysteine-forming) | H(+) + thioredoxin + trioxidosulfanidosulfate(1-) + O-acetyl-L-serine zwitterion <=> thioredoxin disulfide + acetate + L-cysteine zwitterion + HSO(3)(-) | intracellular | 2.5.1.47, 2.5.1.49, 4.2.99.8 | LBUL_1235 or LBUL_1354 | -
MNXR14767_i: Cystathionine L-homocysteine-lyase (deaminating) | H2O + cystathionine <=> homocysteine zwitterion + NH4(+) + pyruvate | intracellular | 4.4.1.8 | LBUL_1236 | -
BIOMASS_REACTION | glycine + L-tyrosine zwitterion + L-aspartate(1-) + L-lysinium(1+) + L-threonine zwitterion + L-isoleucine zwitterion + L-leucine zwitterion + L-valine zwitterion + L-argininium(1+) + L-asparagine zwitterion + glutamate(1-) + L-glutamine zwitterion + L-proline + L-histidine zwitterion + L-alanine zwitterion + L-serine + L-cysteine zwitterion + L-methionine zwitterion + L-phenylalanine + L-tryptophan zwitterion + AMP + GMP(3-) + CMP + UMP(2-) + dAMP + dGMP(2-) + dCMP(2-) + dTMP + glycogen + ATP => ADP + phosphate + biomass | biomass | - | - | -
MNXR48675_i: biotin-carboxyl-carrier-protein:carbon-dioxide ligase (ADP-forming) | ATP + bicarbonate + Holo-[carboxylase] <=> Carboxybiotin-carboxyl-carrier protein + ADP + phosphate | intracellular | 6.3.4.14 | LBUL_0825 or LBUL_0823 or LBUL_0826 or LBUL_0827 | -
MNXR48676_i: Acetyl-CoA:carbon-dioxide ligase (ADP-forming) | acetyl-CoA(4-) + Carboxybiotin-carboxyl-carrier protein <=> malonyl-CoA(5-) + Holo-[carboxylase] | intracellular | 6.4.1.2 | LBUL_0823 or LBUL_0825 or LBUL_0826 or LBUL_0827 | -

Genes: LBUL_0726, LBUL_0825, LBUL_0823, LBUL_0826, LBUL_0827, LBUL_1235, LBUL_1354, LBUL_1236